Pyruvate Met in an organism that the file does not name
Subsystem of Published model iVS941_fixed, a genome-scale metabolic model of an organism that the file does not name. It holds 1 reaction.
The model file names no subsystems; reactions are grouped by the subsystem or pathway that their identifiers have in BiGG, VMH, KEGG or MetaCyc, so a group may be only a fragment of its pathway.

1. acylphosphatase 2, EC 3.6.1.7
   Acetyl phosphate + H2O → Acetate + H+ + Phosphate  (cytoplasm)